1896974.0 (lanl/friendlyNets): One carbon pool by folate
Organism: Bacteroides sp. 43_108
8 reactions and 7 genes.
The model file names no subsystems; reactions are grouped by the subsystem or pathway that their identifiers have in BiGG, VMH, KEGG or MetaCyc, so a group may be only a fragment of its pathway.

- NADP + 5-Methyltetrahydrofolate <=> NADPH + 5-10-Methylenetetrahydrofolate + H+ in the cytosol. 5-methyltetrahydrofolate:NADP+ oxidoreductase (EC 1.5.1.20), encoded by OKZ27018.1.
- NADP + 5-10-Methylenetetrahydrofolate <=> 5-10-Methenyltetrahydrofolate + NADPH in the cytosol. 5,10-methylenetetrahydrofolate:NADP+ oxidoreductase (EC 1.5.1.5), encoded by OKZ17946.1.
- H2O + 5-10-Methenyltetrahydrofolate <=> H+ + 10-Formyltetrahydrofolate in the cytosol. 5,10-Methenyltetrahydrofolate 5-hydrolase(decyclizing) (EC 3.5.4.9), encoded by OKZ17946.1.
- H2O + 5-10-Methenyltetrahydrofolate <=> H+ + 5-Formyltetrahydrofolate in the cytosol. S-Aminomethyldihydrolipoylprotein:(6S)-tetrahydrofolate aminomethyltransferase (ammonia-forming) (EC 2.1.2.10), encoded by OKZ13215.1.
- 5-Formyltetrahydrofolate + ATP => ADP + Phosphate + 5-10-Methenyltetrahydrofolate in the cytosol. 5-Formyltetrahydrofolate cyclo-ligase (ADP-forming) (EC 6.3.3.2), encoded by OKZ17934.1.
- ATP + Formate + Tetrahydrofolate => ADP + Phosphate + 10-Formyltetrahydrofolate in the cytosol. Formate:tetrahydrofolate ligase (ADP-forming) (EC 6.3.4.3), encoded by OKZ20492.1.
- NADP + Tetrahydrofolate <=> NADPH + H+ + Dihydrofolate in the cytosol. 5,6,7,8-Tetrahydrofolate:NADP+ oxidoreductase (EC 1.5.1.3), encoded by OKZ21570.1 or OKZ24191.1.
- Dihydrofolate + NADP <=> Folate + NADPH + H+ in the cytosol. Dihydrofolate:NADP+ oxidoreductase (EC 1.5.1.3), encoded by OKZ21570.1 or OKZ24191.1.